One subsystem of Path2Models BMID000000141260, a genome-scale metabolic model of Methylocella silvestris (strain BL2 / DSM 15510 / NCIMB 13906): 29 reactions and 64 genes.
The model assigns no subsystems; reactions are grouped by the KEGG pathway of their KEGG reaction, so a group may be only a fragment of its pathway. Arrows are two-way because the pipeline did not curate directions.

1. L-Glutamate:ammonia ligase (ADP-forming), EC 6.3.1.2
   H(+) + L-glutamine zwitterion + ADP + phosphate <=> NH4(+) + ATP + L-glutamate  (intracellular)
   Genes: Msil_0426 or Msil_0427 or Msil_2635 or Msil_1407 or Msil_3725 or MetaCyc_GCND_434_MONOMER or MetaCyc_GCND_2678_MONOMER or MetaCyc_GCND_433_MONOMER

2. L-Glutamate:NADP+ oxidoreductase (transaminating), EC 1.4.1.13
   H(+) + 2-oxoglutarate + L-glutamine zwitterion + NADPH <=> NADP(+) + 2 L-glutamate  (intracellular)
   Genes: Msil_3874 or Msil_3875 or Msil_2961 or MetaCyc_GCND_3036_MONOMER or MetaCyc_GCND_3929_MONOMER

3. L-glutamate:NAD+ oxidoreductase (transaminating), EC 1.4.1.14
   H(+) + NADH(2-) + 2-oxoglutarate + L-glutamine zwitterion <=> NAD(+) + 2 L-glutamate  (intracellular)
   Genes: Msil_3874 or Msil_3875 or Msil_2961 or MetaCyc_GCND_3929_MONOMER

4. L-glutamate:NAD+ oxidoreductase (deaminating), EC 1.4.1.2, 1.4.1.3, 1.4.1.4
   H2O + NAD(+) + L-glutamate <=> H(+) + NADH(2-) + NH4(+) + 2-oxoglutarate  (intracellular)
   Genes: Msil_2961 or Msil_3874 or Msil_3875

5. L-Glutamate:NADP+ oxidoreductase (deaminating), EC 1.4.1.13, 1.4.1.2, 1.4.1.3, 1.4.1.4
   H2O + NADP(+) + L-glutamate <=> H(+) + NH4(+) + 2-oxoglutarate + NADPH  (intracellular)
   Genes: Msil_2961 or Msil_3874 or Msil_3875 or MetaCyc_GCND_3036_MONOMER or MetaCyc_GCND_3929_MONOMER

6. L-glutamate:ferredoxin oxidoreductase (transaminating), EC 1.4.7.1
   2 H(+) + 2 reduced ferredoxin + 2-oxoglutarate + L-glutamine zwitterion <=> 2 oxidized ferredoxin + 2 L-glutamate  (intracellular)
   Genes: MetaCyc_GCND_846_MONOMER or MetaCyc_GCND_887_MONOMER or MetaCyc_GCND_2677_MONOMER or MetaCyc_GCND_3929_MONOMER or MetaCyc_GCND_3930_MONOMER

7. Ammonia:ferredoxin oxidoreductase, EC 1.7.7.1
   7 H(+) + nitrite + 6 reduced ferredoxin <=> NH4(+) + 6 oxidized ferredoxin + 2 H2O  (intracellular)
   Genes: Msil_1785 or Msil_3774 or Msil_3775 or MetaCyc_GCND_1819_MONOMER

8. reduced ferredoxin:dinitrogen oxidoreductase (ATP-hydrolysing), EC 1.18.6.1
   8 H(+) + 8 reduced ferredoxin + 16 H2O + 16 ATP + dinitrogen <=> 2 NH4(+) + 8 oxidized ferredoxin + 16 ADP + 16 phosphate + H2  (intracellular)
   Genes: Msil_3617 or Msil_3630 or Msil_3631 or Msil_3632 or Msil_2656 or MetaCyc_GCND_2075_MONOMER or MetaCyc_GCND_2088_MONOMER or MetaCyc_GCND_3522_MONOMER or MetaCyc_GCND_3683_MONOMER or MetaCyc_GCND_3684_MONOMER or MetaCyc_GCND_3685_MONOMER or MetaCyc_GCND_3686_MONOMER or MetaCyc_GCND_3687_MONOMER

9. nitrite:ferredoxin oxidoreductase, EC 1.7.7.2
   nitrite + 2 oxidized ferredoxin + H2O <=> 2 reduced ferredoxin + nitrate  (intracellular)
   Genes: Msil_1507 or Msil_1508 or Msil_1509 or Msil_1510 or Msil_3772 or MetaCyc_GCND_1538_MONOMER

10. nitrite:acceptor oxidoreductase, EC 1.7.99.4
   nitrite + H2O + an oxidized electron acceptor <=> nitrate + AH2  (intracellular)
   Genes: Msil_1507 or Msil_1508 or Msil_1509 or Msil_1510 or Msil_3772 or MetaCyc_GCND_1538_MONOMER or MetaCyc_GCND_1535_MONOMER or MetaCyc_GCND_1537_MONOMER

11. nitrite:NAD+ oxidoreductase, EC 1.17.3.2, 1.7.1.1, 1.7.1.2
   H(+) + NADH(2-) + nitrate <=> nitrite + H2O + NAD(+)  (intracellular)
   Genes: Msil_1507 or Msil_1508 or Msil_1509 or Msil_1510 or Msil_3772

12. NIRBD-RXN.c, EC 1.6.6.-, 1.7.1.4
   5 H(+) + 3 NADH(2-) + nitrite <=> NH4(+) + 2 H2O + 3 NAD(+)  (intracellular)
   Genes: Msil_3774 or Msil_3775 or Msil_1785

13. nitrous-oxide:NAD+ oxidoreductase, EC 1.7.1.14, 1.7.2.5, 1.7.99.7
   H2O + dinitrogen oxide + NAD(+) <=> H(+) + NADH(2-) + 2 nitric oxide  (intracellular)
   Genes: Msil_1515 or Msil_1516

14. nitric-oxide:ferricytochrome-c oxidoreductase, EC 1.7.2.1
   H2O + nitric oxide + ferricytochrome c <=> H(+) + nitrite + ferrocytochrome c  (intracellular)
   Genes: Msil_1519

15. nitrous-oxide:ferricytochrome-c oxidoreductase, EC 1.7.2.5
   H2O + 2 ferricytochrome c + dinitrogen oxide <=> 2 H(+) + 2 nitric oxide + 2 ferrocytochrome c  (intracellular)
   Genes: Msil_1515 or Msil_1516

16. ammonia:ferricytochrome-c oxidoreductase, EC 1.7.2.2
   6 H(+) + nitrite + 6 ferrocytochrome c <=> NH4(+) + 2 H2O + 6 ferricytochrome c  (intracellular)
   Genes: Msil_1785 or Msil_3774 or Msil_3775

17. Nitrite reductase (NAD(P)H), EC 1.7.1.4
   5 H(+) + nitrite + 3 NADPH <=> NH4(+) + 2 H2O + 3 NADP(+)  (intracellular)
   Genes: Msil_3774 or Msil_3775 or Msil_1785 or MetaCyc_GCND_3829_MONOMER

18. nitrite:NADP+ oxidoreductase, EC 1.7.1.1, 1.7.1.2, 1.7.1.3
   H(+) + nitrate + NADPH <=> nitrite + H2O + NADP(+)  (intracellular)
   Genes: Msil_1507 or Msil_1508 or Msil_1509 or Msil_1510 or Msil_3772 or MetaCyc_GCND_1538_MONOMER

19. nitrous-oxide:NADP+ oxidoreductase, EC 1.7.1.14, 1.7.2.5
   H2O + NADP(+) + dinitrogen oxide <=> H(+) + 2 nitric oxide + NADPH  (intracellular)
   Genes: Msil_1515 or Msil_1516 or MetaCyc_GCND_1543_MONOMER

20. nitric-oxide:oxidized azurin oxidoreductase, EC 1.7.2.1
   H2O + nitric oxide + an oxidized azurin <=> H(+) + nitrite + a reduced azurin  (intracellular)
   Genes: Msil_1519

21. ethylnitronate:oxygen 2-oxidoreductase (nitrite-forming), EC 1.13.12.16
   H(+) + nitrite + H2O + flavin mononucleotide + acetaldehyde <=> FMNH2 + nitroethane + dioxygen  (intracellular)
   Genes: Msil_1318

22. R09808, EC 1.7.1.14
   dinitrogen oxide + dinitrogen <=> hydrogen azide + nitric oxide  (intracellular)
   Genes: Msil_1515 or Msil_1516

23. R09809, EC 1.7.1.14
   H2O + dinitrogen oxide <=> NH4(+) + nitric oxide  (intracellular)
   Genes: Msil_1515 or Msil_1516

24. Nitrile aminohydrolase, EC 3.5.5.1, 3.5.5.2, 3.5.5.5, 3.5.5.7
   2 H2O + a nitrile <=> NH4(+) + fatty acid anion  (intracellular)
   Genes: Msil_3811 or MetaCyc_GCND_2028_MONOMER or MetaCyc_GCND_3866_MONOMER

25. Reduced flavodoxin:dinitrogen oxidoreductase (ATP-hydrolysing), EC 1.19.6.1
   H2O + ATP + 6 a reduced flavodoxin + dinitrogen <=> 2 NH4(+) + 6 an oxidized flavodoxin + ADP + phosphate  (intracellular)
   Genes: Msil_2656 or Msil_3630 or Msil_3631 or Msil_3632 or Msil_3617

26. carbamate hydro-lyase, EC 3.5.1.110, 4.2.1.104
   2 H(+) + carbamate <=> CO(2) + NH4(+)  (intracellular)

27. carbonate hydro-lyase (carbon-dioxide-forming), EC 1.6.5.4, 4.2.1.1
   H(+) + bicarbonate <=> CO(2) + H2O  (intracellular)
   Genes: Msil_0351 or Msil_2753 or Msil_2853 or MetaCyc_GCND_2796_MONOMER or MetaCyc_GCND_357_MONOMER or MetaCyc_GCND_1958_MONOMER or MetaCyc_GCND_2719_MONOMER or MetaCyc_GCND_2897_MONOMER or MetaCyc_GCND_3266_MONOMER or MetaCyc_GCND_3739_MONOMER

28. Cyanate C-N-lyase, EC 4.2.1.104
   H(+) + CO(2) + carbamate <=> H(+) + isocyanic acid + bicarbonate  (intracellular)
   Genes: Msil_0112

29. Carbon-dioxide:ammonia ligase (ADP-forming,carbamate-phosphorylating), EC 6.3.4.16
   3 H(+) + carbamoyl phosphate(2-) + 2 ADP + phosphate <=> CO(2) + NH4(+) + H2O + 2 ATP  (intracellular)
   Genes: MetaCyc_GCND_686_MONOMER or MetaCyc_GCND_1651_MONOMER

Genes: Msil_3874, Msil_3875, Msil_2961, MetaCyc_GCND_3036_MONOMER, MetaCyc_GCND_3929_MONOMER, Msil_0426, Msil_0427, Msil_2635, Msil_1407, Msil_3725, MetaCyc_GCND_434_MONOMER, MetaCyc_GCND_2678_MONOMER, MetaCyc_GCND_433_MONOMER, Msil_1507, Msil_1508, Msil_1509, Msil_1510, Msil_3772, MetaCyc_GCND_1538_MONOMER, MetaCyc_GCND_1535_MONOMER, MetaCyc_GCND_1537_MONOMER, Msil_1318, Msil_3774, Msil_3775, Msil_1785, MetaCyc_GCND_3829_MONOMER, MetaCyc_GCND_1819_MONOMER, Msil_1519, Msil_3617, Msil_3630, Msil_3631, Msil_3632, Msil_2656, MetaCyc_GCND_2075_MONOMER, MetaCyc_GCND_2088_MONOMER, MetaCyc_GCND_3522_MONOMER, MetaCyc_GCND_3683_MONOMER, MetaCyc_GCND_3684_MONOMER, MetaCyc_GCND_3685_MONOMER, MetaCyc_GCND_3686_MONOMER, MetaCyc_GCND_3687_MONOMER, Msil_3811, MetaCyc_GCND_2028_MONOMER, MetaCyc_GCND_3866_MONOMER, Msil_0351, Msil_2753, Msil_2853, MetaCyc_GCND_2796_MONOMER, MetaCyc_GCND_357_MONOMER, MetaCyc_GCND_1958_MONOMER, MetaCyc_GCND_2719_MONOMER, MetaCyc_GCND_2897_MONOMER, MetaCyc_GCND_3266_MONOMER, MetaCyc_GCND_3739_MONOMER, Msil_0112, Msil_1515, Msil_1516, MetaCyc_GCND_1543_MONOMER, MetaCyc_GCND_846_MONOMER, MetaCyc_GCND_887_MONOMER, MetaCyc_GCND_2677_MONOMER, MetaCyc_GCND_3930_MONOMER, MetaCyc_GCND_686_MONOMER, MetaCyc_GCND_1651_MONOMER

Subsystem: Nitrogen metabolism